Plant polysaccharide degradation in Lachnoclostridium nov ERR2230151
Subsystem of AGORA2 Lachnoclostridium nov ERR2230151, a genome-scale metabolic model of Lachnoclostridium nov ERR2230151, version 2.01. It holds 4 reactions and 4 genes.
Reactions are grouped by the subsystem they have in other AGORA2 strains.

1. arabinotriose arabinosidase (ARABASE3e), EC 3.2.1.55
   Arabinotriose + 2 Water -> 3 L-arabinose  (extracellular)
   Genes: ERR2230151.contigs.RAST.CDS.2222

2. a-galactosidase (melibiose) (GALS3), EC 3.2.1.22
   Water + Melibiose -> D-Galactose + D-glucose  (cytoplasm)
   Genes: ERR2230151.contigs.RAST.CDS.2699 or ERR2230151.contigs.RAST.CDS.1960 or ERR2230151.contigs.RAST.CDS.921

3. a-galactosidase (stachyose) (STYSGH), EC 3.2.1.22
   Water + Stachyose <-> D-Galactose + Raffinose  (cytoplasm)
   Genes: ERR2230151.contigs.RAST.CDS.921 or ERR2230151.contigs.RAST.CDS.1960 or ERR2230151.contigs.RAST.CDS.2699

4. Raffinose galactohydrolase (RAFGH), EC 3.2.1.22
   Water + Raffinose -> D-Galactose + Sucrose  (cytoplasm)
   Genes: ERR2230151.contigs.RAST.CDS.921 or ERR2230151.contigs.RAST.CDS.1960 or ERR2230151.contigs.RAST.CDS.2699

Genes: ERR2230151.contigs.RAST.CDS.2222, ERR2230151.contigs.RAST.CDS.2699, ERR2230151.contigs.RAST.CDS.1960, ERR2230151.contigs.RAST.CDS.921